Pathway: Homologous recombination - Stutzerimonas stutzeri RCH2
KEGG pathway psh03440
Organism: Stutzerimonas stutzeri RCH2 (Prokaryotes > Bacteria > other Gammaproteobacteria > Stutzerimonas)
Genes are placed on KEGG's reference pathway by orthology. The organism may not use every step.
Class: Genetic Information Processing > Replication and repair

Genes
* Psest_1544: single-stranded-DNA-specific exonuclease RecJ [K07462; EC 3.1.-.-]
* Psest_3574: single stranded DNA-binding protein [K03111]
* Psest_0004: DNA replication and repair protein RecF [K03629]
* Psest_3090: DNA replication and repair protein RecO [K03584]
* Psest_2545: DNA replication and repair protein RecR [K06187]
* Psest_2872: protein RecA [K03553]
* Psest_4219: DNA polymerase I [K02335; EC 2.7.7.7]
* Psest_1496: Holliday junction DNA helicase subunit RuvA [K03550]
* Psest_1497: Holliday junction DNA helicase subunit RuvB [K03551; EC 5.6.2.4]
* Psest_1495: Holliday junction endonuclease RuvC [K01159; EC 3.1.21.10]
* Psest_4192: ATP-dependent DNA helicase RecG [K03655; EC 5.6.2.4]
* Psest_4045: putative transcriptional regulator with HTH domain [K03655; EC 5.6.2.4]
* Psest_0213: DNA helicase/exodeoxyribonuclease V, beta subunit [K03582; EC 3.1.11.5]
* Psest_0212: DNA helicase/exodeoxyribonuclease V, gamma subunit [K03583; EC 3.1.11.5]
* Psest_0214: DNA helicase/exodeoxyribonuclease V, alpha subunit [K03581; EC 3.1.11.5]
* Psest_2827: DNA-directed DNA polymerase III PolC [K02337; EC 2.7.7.7]
* Psest_0003: DNA polymerase III, beta subunit [K02338; EC 2.7.7.7]
* Psest_2547: DNA polymerase III, subunit gamma/tau [K02343; EC 2.7.7.7]
* Psest_0523: DNA polymerase III, delta subunit [K02340; EC 2.7.7.7]
* Psest_1694: DNA polymerase III, delta prime subunit [K02341; EC 2.7.7.7]
* Psest_0349: DNA polymerase III, alpha subunit (gram-positive type) [K02342; EC 2.7.7.7]
* Psest_2074: DNA polymerase III, epsilon subunit [K02342; EC 2.7.7.7]
* Psest_1234: DNA polymerase III, chi subunit [K02339; EC 2.7.7.7]
* Psest_3724: replication restart DNA helicase PriA [K04066; EC 5.6.2.4]
